Nucleotide interconversion in Escherichia coli KTE129
Subsystem of AGORA2 Escherichia coli KTE129, a genome-scale metabolic model of Escherichia coli KTE129, version 2.01. It holds 82 reactions and 75 genes.

- AMP + ATP <-> 2 ADP in the cytosol. Adenylate Kinase (EC 2.7.4.3), encoded by 1169384.3.523_17.peg.
- AMP + GTP <-> ADP + GDP in the cytosol. Adentylate Kinase (GTP) (EC 2.7.4.10, 2.7.4.4), encoded by 1169384.3.523_17.peg.
- ATP -> 3,5-cyclic AMP(1-) + Diphosphate in the cytosol. Adenylate Cyclase (EC 4.6.1.1), encoded by (WP_000281694.1 or WIS_RS08550 or WIS_RS04810) or (WP_000281694.1 or WIS_RS08550 or WIS_RS04810).
- 3,5-cyclic AMP(1-) + H2O -> AMP + H+ in the cytosol. 3, 5-Cyclic-Nucleotide Phosphodiesterase (EC 3.1.4.17, 3.1.4.53), encoded by WIS_RS08645.
- ADPribose + H2O -> AMP + 2 H+ + alpha-D-Ribose 5-phosphate in the cytosol. ADPribose Diphosphatase (EC 3.6.1.13), encoded by WIS_RS08635 or WP_000917117.1.
- AMP + H2O -> Adenine + alpha-D-Ribose 5-phosphate in the cytosol. AMP nucleosidase (EC 3.2.2.4), encoded by WP_001060232.1 or WIS_RS14285.
- Adenine + H2O + H+ -> Hypoxanthine + Ammonium in the cytosol. adenine deaminase (EC 3.5.4.2), encoded by WIS_RS05495 or WP_001540113.1.
- H2O + Hypoxanthine + NAD+ -> H+ + NADH + Xanthine in the cytosol. hypoxanthine dehydrogenase (EC 1.17.1.4), encoded by WIS_RS09775 or WIS_RS09770 or WIS_RS09765.
- phosphate + xanthosine <-> alpha-D-Ribose 1-phosphate + Xanthine in the cytosol. Purine-Nucleoside Phosphorylase (Xanthosine) (EC 2.4.2.-, 2.4.2.1), encoded by WIS_RS01250 or WIS_RS11910 or (WP_000283875.1 or WP_000224879.1).
- Adenosine + phosphate <-> Adenine + alpha-D-Ribose 1-phosphate in the cytosol. Purine-Nucleoside Phosphorylase (Adenosine) (EC 2.4.2.1), encoded by WIS_RS01250 or WIS_RS11910 or (WP_000224879.1 or WP_000283875.1).
- P(1),P(4)-bis(5-adenosyl) tetraphosphate(4-) + H2O -> 2 ADP + 2 H+ in the cytosol. Ap4A hydrolase (EC 3.6.1.41), encoded by WIS_RS00915.
- H2O + adenosine 3,5-bismonophosphate(4-) -> AMP + phosphate in the cytosol. 3, 5-Bisphosphate Nucleotidase (EC 3.1.3.7, 3.1.3.97), encoded by WIS_RS02250.
- 3,5-Cyclic nucleotide + H2O <-> Nucleoside 5-phosphate in the cytosol. 3,5-Cyclic-nucleotide 5-nucleotidohydrolase, encoded by WIS_RS08645.
- ATP + Cytidine -> ADP + CMP + H+ in the cytosol. ATPcytidine 5-Phosphotransferase (EC 2.7.1.213, 2.7.1.48), encoded by WIS_RS13745 or WP_001538935.1 or (WIS_RS10115 or WP_000808354.1).
- Cytidine + GTP -> CMP + GDP + H+ in the cytosol. cytidine kinase (GTP) (EC 2.7.1.213, 2.7.1.48), encoded by WIS_RS13745 or WP_001538935.1 or (WIS_RS10115 or WP_000808354.1).
- ATP + CMP <-> ADP + CDP in the cytosol. Cytidylate Kinase (CMP) (EC 2.7.4.14, 2.7.4.25), encoded by WP_000125016.1 or WIS_RS19860.
- AMP + CTP <-> ADP + CDP in the cytosol. adenylate kinase (CTP), encoded by 1169384.3.523_17.peg.
- ATP + CDP <-> ADP + CTP in the cytosol. Nucleoside-Diphosphate Kinase (ATP:CDP) (EC 2.7.4.6), encoded by WIS_RS11355 or WP_000963841.1.
- CTP + H2O + H+ -> Ammonium + UTP in the cytosol. dCTP deaminase (EC 3.5.4.13), encoded by WIS_RS13750 or WP_001234777.1.
- ATP + Ammonium + UTP -> ADP + CTP + 2 H+ + phosphate in the cytosol. CTP Synthase (NH3) (EC 6.3.4.2), encoded by WIS_RS10230 or (WIS_RS08000 or WP_000207680.1).
- CTP + Reduced thioredoxin -> dCTP + H2O + Oxidized thioredoxin in the cytosol. ribonucleoside-triphosphate reductase (CTP) (EC 1.17.4.2), encoded by WIS_RS02155.
- AMP + dCTP <-> ADP + dCDP in the cytosol. adenylate kinase (dCTP), encoded by 1169384.3.523_17.peg.
- ATP + dCMP <-> ADP + dCDP in the cytosol. Cytidylate Kinase (dCMP) (EC 2.7.4.13, 2.7.4.14, 2.7.4.25), encoded by WIS_RS19860 or WP_000125016.1.
- ATP + dCDP <-> ADP + dCTP in the cytosol. Nucleoside-Diphosphate Kinase (ATP:dCDP) (EC 2.7.4.6), encoded by WIS_RS11355 or WP_000963841.1.
- dCTP + H2O + H+ -> dUTP + Ammonium in the cytosol. dCTP deaminase (EC 3.5.4.13), encoded by WP_001234777.1 or WIS_RS13750.
- AMP + dUTP <-> ADP + dUDP in the cytosol. adenylate kinase (dUTP), encoded by 1169384.3.523_17.peg.
- ATP + dUDP <-> ADP + dUTP in the cytosol. Nucleoside-Diphosphate Kinase (ATP:dUDP) (EC 2.7.4.6), encoded by WIS_RS11355 or WP_000963841.1.
- ATP + dUMP <-> ADP + dUDP in the cytosol. ATP:dUMP Phosphotransferase (EC 3.2.1.18), encoded by WIS_RS05625 or WP_001295237.1 or WIS_RS02915.
- Cytidine + UTP -> CMP + H+ + UDP in the cytosol. UTPcytidine 5-phosphotransferase (EC 2.7.1.48), encoded by WIS_RS13745 or WP_001538935.1 or (WP_000808354.1 or WIS_RS10115).
- ATP + UDP <-> ADP + UTP in the cytosol. Nucleoside-Diphosphate Kinase (ATP:UDP) (EC 2.7.4.6), encoded by 1169384.3.2749_16.peg.
- Reduced thioredoxin + UTP -> dUTP + H2O + Oxidized thioredoxin in the cytosol. ribonucleoside-triphosphate reductase (UTP) (EC 1.17.4.2), encoded by WIS_RS02155.
- AMP + UTP <-> ADP + UDP in the cytosol. Uridine triphosphate:AMP phosphotransferase (EC 2.7.4.10), encoded by 1169384.3.523_17.peg.
- CDP + Reduced thioredoxin -> dCDP + H2O + Oxidized thioredoxin in the cytosol. Ribonucleoside-Diphosphate Reductase (CDP) (EC 1.17.4.1), encoded by WIS_RS12910 or (WIS_RS10775 and WIS_RS10785 and WIS_RS10780) or WIS_RS12915.
- ATP + dGMP <-> ADP + dGDP in the cytosol. Deoxyguanylate Kinase (dGMP:ATP) (EC 2.7.4.12, 2.7.4.13, 2.7.4.8), encoded by (WP_001295237.1 or WIS_RS02915 or WIS_RS05625) or (WIS_RS05625 or WIS_RS02915 or WP_001295237.1).
- AMP + dGTP <-> ADP + dGDP in the cytosol. adenylate kinase (dGTP), encoded by 1169384.3.523_17.peg.
- ATP + dGDP <-> ADP + dGTP in the cytosol. Nucleoside-Diphosphate Kinase (ATP:dGDP) (EC 2.7.4.6), encoded by WIS_RS11355 or WP_000963841.1.
- dGTP + H2O -> Deoxyguanosine + triphosphate(5-) in the cytosol. Nucleoside triphosphate tripolyhydrolase (EC 3.1.5.1), encoded by WP_000057086.1.
- AMP + triphosphate(5-) <-> ADP + Diphosphate in the cytosol. adenylate kinase (Inorganic triphosphate) (EC 2.7.4.3), encoded by WP_001313630.1 or WIS_RS21995.
- ATP + Deoxyuridine -> ADP + dUMP + H+ in the cytosol. Deoxyuridine Kinase (ATP:Deoxyuridine) (EC 2.7.1.145, 2.7.1.21), encoded by (WP_000068076.1 or WIS_RS18410) or WP_001173653.1.
- dUMP + 5,10-Methylenetetrahydrofolate -> 7,8-Dihydrofolate + dTMP in the cytosol. Thymidylate Synthase (EC 2.1.1.45), encoded by 1169384.3.3062_20.peg.
- ATP + dTMP -> ADP + dTDP in the cytosol. DTMP Kinase (EC 2.7.4.12, 2.7.4.13, 2.7.4.9), encoded by WP_001257002.1 or WIS_RS19045.
- AMP + dTTP <-> ADP + dTDP in the cytosol. adenylate kinase (dTTP), encoded by 1169384.3.523_17.peg.
- ATP + dTDP <-> ADP + dTTP in the cytosol. Nucleoside-Diphosphate Kinase (ATP:dTDP) (EC 2.7.4.6), encoded by WIS_RS11355 or WP_000963841.1.
- Deoxyuridine + phosphate <-> 2-Deoxy-D-ribose 1-phosphate + uracil in the cytosol. Deoxyuridine Phosphorylase (EC 2.4.2.1, 2.4.2.2, 2.4.2.3, 2.4.2.4), encoded by WIS_RS01250 or (WP_000224879.1 or WP_000283875.1).
- Guanosine 3-diphosphate 5-triphosphate + H2O -> H+ + phosphate + Guanosine 3,5-bis(diphosphate) in the cytosol. guanosine-5-triphosphate,3-diphosphate diphosphatase (EC 3.6.1.40), encoded by WIS_RS04945 or WP_001314257.1.
- H2O + Guanosine 3,5-bis(diphosphate) -> GDP + Diphosphate in the cytosol. guanosine-3,5-bis(diphosphate) 3-diphosphatase (EC 3.1.7.2), encoded by WIS_RS10210 or WIS_RS05615.
- H2O + Inosine -> Hypoxanthine + D-ribose in the cytosol. Inosine hydrolase (EC 3.2.2.8), encoded by WIS_RS01020 or WIS_RS13305.
- ATP + GDP <-> ADP + GTP in the cytosol. Nucleoside-Diphosphate Kinase (ATP:GDP) (EC 2.7.4.6), encoded by WIS_RS11355 or WP_000963841.1.
- ATP + dIDP <-> ADP + dITP(4-) in the cytosol. Nucleoside-Diphosphate Kinase (ATP:DIDP) (EC 2.7.4.6), encoded by WP_000963841.1.
- ATP + Nucleoside phosphate <-> ADP + Nucleoside diphosphate in the cytosol. ATP:nucleoside-phosphate phosphotransferase, encoded by WIS_RS02915 or WP_001295237.1 or WIS_RS05625.
- dAMP(2-) + H2O -> 2-deoxyadenosine + phosphate in the cytosol. 5-Nucleotidase (dAMP) (EC 3.1.3.5, 3.1.3.89), encoded by WIS_RS03790 or WIS_RS21965 or WIS_RS03795 or WIS_RS03780.
- 2-deoxyadenosine + H2O + H+ -> Deoxyinosine + Ammonium in the cytosol. Deoxyadenosine Deaminase (EC 3.5.4.4), encoded by WP_000567511.1 or WIS_RS16275.
- AMP + H2O -> Adenosine + phosphate in the cytosol. 5-Nucleotidase (AMP) (EC 3.1.3.5), encoded by WIS_RS21965 or WIS_RS03790 or WIS_RS03780 or WIS_RS03795.
- Adenosine + ATP -> ADP + AMP + H+ in the cytosol. Adenosine Kinase (EC 2.7.1.20, 2.7.1.74), encoded by WP_001269524.1 or WIS_RS00660.
- dGMP + H2O -> Deoxyguanosine + phosphate in the cytosol. 5-Nucleotidase (dGMP) (EC 3.1.3.5, 3.1.3.89), encoded by WIS_RS03795 or WIS_RS03780 or WIS_RS03790 or WIS_RS21965.
- 3,5-cyclic GMP(1-) + H2O -> GMP + H+ in the cytosol. 3, 5-Cyclic-Nucleotide Phosphodiesterase (EC 3.1.4.17, 3.1.4.35), encoded by WIS_RS08645.
- ATP + GMP <-> ADP + GDP in the cytosol. Guanylate Kinase (GMP:ATP) (EC 2.7.4.8), encoded by (WIS_RS02915 or WP_001295237.1 or WIS_RS05625) or (WIS_RS02915 or WP_001295237.1 or WIS_RS05625).
- dATP + GMP <-> dADP + GDP in the cytosol. guanylate kinase (GMPdATP) (EC 2.7.4.8), encoded by WP_001295237.1 or WIS_RS02915 or WIS_RS05625.
- AMP + dATP <-> ADP + dADP in the cytosol. adenylate kinase (dATP), encoded by 1169384.3.523_17.peg.
- ATP + dADP <-> ADP + dATP in the cytosol. Nucleoside-Diphosphate Kinase (ATP:dADP) (EC 2.7.4.6), encoded by WIS_RS11355 or WP_000963841.1.
- ATP + dAMP(2-) <-> ADP + dADP in the cytosol. ATP:AMP Phosphotransferase Ec:2.7.4.11, encoded by WP_001313630.1 or WIS_RS21995.
- GMP + 2 H+ + NADPH -> IMP + NADP+ + Ammonium in the cytosol. GMP Reductase (EC 1.7.1.7), encoded by 1169384.3.5012.peg.
- L-aspartate + GTP + IMP -> N6-(1,2-Dicarboxyethyl)-AMP + GDP + 2 H+ + phosphate in the cytosol. Adenylosuccinate Synthase (EC 6.3.4.4), encoded by 1169384.3.4619.peg.
- H2O + IMP + NAD+ -> H+ + NADH + Xanthosine 5-phosphate in the cytosol. IMP Dehydrogenase (EC 1.1.1.205), encoded by 1169384.3.2735_19.peg.
- ATP + L-glutamine + H2O + Xanthosine 5-phosphate -> AMP + L-glutamate + GMP + 2 H+ + Diphosphate in the cytosol. GMP Synthase (EC 6.3.5.2), encoded by 1169384.3.2736_17.peg.
- GMP + H2O -> Guanosine + phosphate in the cytosol. 5-Nucleotidase (GMP) (EC 3.1.3.5), encoded by WIS_RS03780 or WIS_RS03795 or WIS_RS03790 or WIS_RS21965.
- Guanosine + H2O -> Guanine + D-ribose in the cytosol. Guanosine ribohydrolase (EC 3.2.2.1), encoded by WIS_RS01020 or WIS_RS13305.
- ATP + Guanosine -> ADP + GMP + H+ in the cytosol. guanosine kinase (EC 2.7.1.73), encoded by WIS_RS21980.
- Guanosine + H2O + H+ <-> Ammonium + xanthosine in the cytosol. Guanosine Aminohydrolase (EC 3.5.4.15), encoded by WIS_RS13860.
- H2O + xanthosine -> D-ribose + Xanthine in the cytosol. Xanthosine hydrolase (EC 3.2.2.8), encoded by WIS_RS13305 or WIS_RS01020.
- H2O + Xanthosine 5-phosphate -> phosphate + xanthosine in the cytosol. 5-Nucleotidase (XMP) (EC 3.1.3.5), encoded by WIS_RS03795 or WIS_RS03780 or WIS_RS03790 or WIS_RS21965.
- ADP + Reduced thioredoxin -> dADP + H2O + Oxidized thioredoxin in the cytosol. Ribonucleoside-Diphosphate Reductase (ADP) (EC 1.17.4.1), encoded by WIS_RS12910 or (WIS_RS10785 and WIS_RS10775 and WIS_RS10780) or WIS_RS12915.
- GDP + Reduced thioredoxin -> dGDP + H2O + Oxidized thioredoxin in the cytosol. Ribonucleoside-Diphosphate Reductase (GDP) (EC 1.17.4.1), encoded by WIS_RS12910 or (WIS_RS10775 and WIS_RS10785 and WIS_RS10780) or WIS_RS12915.
- Reduced thioredoxin + UDP -> dUDP + H2O + Oxidized thioredoxin in the cytosol. Ribonucleoside-Diphosphate Reductase (UDP) (EC 1.17.4.1), encoded by WIS_RS12910 or (WIS_RS10780 and WIS_RS10785 and WIS_RS10775) or WIS_RS12915.
- ATP + Reduced thioredoxin -> dATP + H2O + Oxidized thioredoxin in the cytosol. ribonucleoside-triphosphate reductase (ATP) (EC 1.17.4.2), encoded by WIS_RS02155.
- GTP + Reduced thioredoxin -> dGTP + H2O + Oxidized thioredoxin in the cytosol. ribonucleoside-triphosphate reductase (GTP) (EC 1.17.4.2), encoded by WIS_RS02155.
- ATP + H+ + sulfate -> 5-adenylyl sulfate(2-) + Diphosphate in the cytosol. Sulfate Adenylyltransferase (EC 2.7.7.4), encoded by 1169384.3.2955_9.peg or 1169384.3.2956_10.peg.
- 5-adenylyl sulfate(2-) + ATP -> ADP + H+ + Phosphoadenosine phosphosulfate in the cytosol. Adenylyl-Sulfate Kinase (EC 2.7.1.25), encoded by 1169384.3.2954.peg.
- ATP + Thymidine -> ADP + dTMP + H+ in the cytosol. Thymidine Kinase (ATP:Thymidine) (EC 2.7.1.145, 2.7.1.21), encoded by (WIS_RS18410 or WP_000068076.1) or WP_001173653.1.
- ATP + UMP <-> ADP + UDP in the cytosol. UMP Kinase (EC 2.7.4.14, 2.7.4.22, 2.7.4.4), encoded by (WP_001313630.1 or WIS_RS21995) or (WIS_RS02915 or WP_001295237.1 or WIS_RS05625).
- Cytidine + ITP(3-) -> CMP + H+ + IDP(3-) in the cytosol. ITPcytidine 5-phosphotransferase (EC 2.7.4.14), encoded by (WIS_RS19860 or WP_000125016.1) or (WP_000808354.1 or WIS_RS10115).
- ATP + IDP(3-) <-> ADP + ITP(3-) in the cytosol. Nucleoside-Diphosphate Kinase (ATP:IDP) (EC 2.7.4.6), encoded by WIS_RS11355 or WP_000963841.1.